Model Exported from COBRA Toolbox (hongzhonglu/yeast_GEM_multi_omics_analysis): Pyruvate metabolism
Organism: Saccharomyces cerevisiae S288C
14 reactions and 18 genes.

1. acetyl-CoA synthetase
   acetate + ATP + coenzyme A => acetyl-CoA + AMP + diphosphate  (cytoplasm)
   Genes: ACS1 or ACS2

2. acetyl-CoA synthetase nuclear
   acetate + ATP + coenzyme A => acetyl-CoA + AMP + diphosphate  (cytoplasm)
   Genes: ACS2

3. homocitrate synthase
   2-oxoglutarate + acetyl-CoA + H2O => coenzyme A + H+ + homocitrate  (cytoplasm)
   Genes: LYS21 or LYS20
   Note: MetaNetX ID curated (PR #220)

4. aldehyde dehydrogenase (acetylaldehyde, NADP)
   acetaldehyde + H2O + NADP(+) => acetate + 2 H+ + NADPH  (cytoplasm)
   Genes: ALD5 or ALD4

5. L-lactaldehyde:NADP+ 1-oxidoreductase
   H+ + methylglyoxal + NADPH => (S)-lactaldehyde + NADP(+)  (cytoplasm)
   Genes: GRE3 or GRE2

6. lactaldehyde dehydrogenase
   (S)-lactaldehyde + H2O + NAD => (S)-lactate + 2 H+ + NADH  (cytoplasm)
   Genes: GRE2

7. malic enzyme (NAD)
   (S)-malate + NAD => carbon dioxide + NADH + pyruvate  (cytoplasm)
   Genes: MAE1

8. (R)-2-hydroxyglutarate:pyruvate oxidoreductase
   pyruvate + 2-hydroxyglutarate => (R)-lactate + 2-oxoglutarate  (cytoplasm)
   Genes: DLD2 or DLD3

9. homocitrate synthase
   2-oxoglutarate + acetyl-CoA + H2O => coenzyme A + H+ + homocitrate  (cytoplasm)
   Genes: LYS21 or LYS20
   Note: MetaNetX ID curated (PR #220)

10. malic enzyme (NADP)
   (S)-malate + NADP(+) => carbon dioxide + NADPH + pyruvate  (cytoplasm)
   Genes: MAE1

11. (R)-lactate:ferricytochrome-c 2-oxidoreductase
   (R)-lactate + 2 ferricytochrome c => 2 ferrocytochrome c + pyruvate  (cytoplasm)
   Genes: (DLD1 and CYC7) or (DLD1 and CYC1) or (CYC7 and DLD3) or (DLD3 and CYC1)
   Note: MetaNetX ID curated (PR #220)

12. pyruvate carboxylase
   ATP + bicarbonate + pyruvate => ADP + H+ + oxaloacetate + phosphate  (cytoplasm)
   Genes: PYC2 or PYC1

13. hydroxyacylglutathione hydrolase
   (R)-S-lactoylglutathione + H2O => (R)-lactate + glutathione + H+  (cytoplasm)
   Genes: GLO2

14. lactoylglutathione lyase
   glutathione + methylglyoxal => (R)-S-lactoylglutathione  (cytoplasm)
   Genes: GLO1